Geraniol degradation in Escherichia coli E1167
Subsystem of AGORA2 Escherichia coli E1167, a genome-scale metabolic model of Escherichia coli E1167, version 2.01. It holds 4 reactions and 9 genes.

1. geranyl-diphosphate diphosphate-lyase [(3R)-linalool-forming]
   Geranyl diphosphate + H2O <=> (3R)-Linalool + Diphosphate  (cytosol)
   Genes: ERBG_RS08575 or WP_000424181.1

2. geranial:NAD+ oxidoreductase
   H2O + NAD+ + trans-Citral <=> Geranic acid + 2 H+ + NADH  (cytosol)
   Genes: WP_000799956.1 or ERBG_RS05010 or WP_001289165.1

3. 3-hydroxy-5-methylhex-4-enoyl-CoA:NAD+ oxidoreductase
   3-Hydroxy-5-methylhex-4-enoyl-CoA + NAD+ <=> 5-Methyl-3-oxo-4-hexenoyl-CoA + H+ + NADH  (cytosol)
   Genes: ERBG_RS12500 or ERBG_RS01895

4. 3-hydroxy-3-(4-methylpent-3-en-1-yl)glutaryl-CoA acetate-lyase
   3-Hydroxy-3-(4-methylpent-3-en-1-yl)glutaryl-CoA <=> 7-Methyl-3-oxo-6-octenoyl-CoA + Acetate  (cytosol)
   Genes: ERBG_RS19740 or WP_000224714.1

Genes: ERBG_RS08575, WP_000424181.1, WP_000799956.1, ERBG_RS05010, WP_001289165.1, ERBG_RS12500, ERBG_RS01895, ERBG_RS19740, WP_000224714.1